Methylglyoxal Metabolism in an organism or community that the file does not name
Subsystem of GCF_001425355 (apachecolab/GEM-Generation-Pipeline), a genome-scale metabolic model of an organism or community that the file does not name. It holds 7 reactions and 15 genes.
The model file names no subsystems; reactions are grouped by the subsystem or pathway that their identifiers have in BiGG, VMH, KEGG or MetaCyc, so a group may be only a fragment of its pathway.

reaction | equation | compartment | EC | gene rule | PMID
LCARR: Lacaldehyde reductase (R-propane-1,2-diol forming) | H+ + D-Lactaldehyde + NADH <-> (R)-Propane-1,2-diol + NAD+ | cytosol | 1.1.1.77 | - | -
MGSA: Methylglyoxal synthase | Dihydroxyacetone phosphate -> Methylglyoxal + Phosphate | cytosol | 4.2.3.3 | WP_055980271.1 (can also be spontaneous) | -
ALR2: Aldose reductase (methylglyoxal) | H+ + Methylglyoxal + NADPH -> Acetol cytosol + NADP+ | cytosol | 1.1.1.- | WP_055979266.1 or WP_055979318.1 or WP_055980673.1 or WP_055982786.1 or WP_055988409.1 or WP_157844695.1 | -
GLYOX3: Glyoxalase III | H2O + Methylglyoxal -> H+ + D-Lactate | cytosol | 4.2.1.130 | WP_055979505.1 | -
LALDO3: L-Lactaldehyde:NADP+ 1-oxidoreductase | H+ + Methylglyoxal + NADPH -> L-Lactaldehyde + NADP+ | cytosol | 1.1.1.283, 1.2.1.49 | WP_055987957.1 | -
LGTHL: Lactoylglutathione lyase | Reduced glutathione + Methylglyoxal -> (R)-S-Lactoylglutathione | cytosol | 4.4.1.5 | WP_055980565.1 or WP_055980571.1 or WP_055980753.1 or WP_055982460.1 or WP_055987227.1 | -
GLYOX: Hydroxyacylglutathione hydrolase | H2O + (R)-S-Lactoylglutathione -> Reduced glutathione + H+ + D-Lactate | cytosol | 3.1.2.6 | WP_055986236.1 or WP_055987227.1 | -

Genes: WP_055979266.1, WP_055979318.1, WP_055980673.1, WP_055982786.1, WP_055988409.1, WP_157844695.1, WP_055986236.1, WP_055987227.1, WP_055979505.1, WP_055987957.1, WP_055980565.1, WP_055980571.1, WP_055980753.1, WP_055982460.1, WP_055980271.1